Cardiolipin Biosynthesis CL(a-13:0/25:0/25:0/a-25:0) (SMP0345311)

Organism: Mus musculus
Category: Metabolite Pathway / Metabolic

Description:
Cardiolipin (CL) is an important component of the inner mitochondrial membrane where it constitutes about 20% of the total lipid composition. It is essential for the optimal function of numerous enzymes that are involved in mitochondrial energy metabolism (Wikipedia). Cardiolipin biosynthesis occurs mainly in the mitochondria, but there also exists an alternative synthesis route for CDP-diacylglycerol that takes place in the endoplasmic reticulum. This second route may supplement this pathway. All membrane-localized enzymes are coloured dark green in the image. First, dihydroxyacetone phosphate (or glycerone phosphate) from glycolysis is used by the cytosolic enzyme glycerol-3-phosphate dehydrogenase [NAD(+)] to synthesize sn-glycerol 3-phosphate. Second, the mitochondrial outer membrane enzyme glycerol-3-phosphate acyltransferase esterifies an acyl-group to the sn-1 position of sn-glycerol 3-phosphate to form 1-acyl-sn-glycerol 3-phosphate (lysophosphatidic acid or LPA). Third, the enzyme 1-acyl-sn-glycerol-3-phosphate acyltransferase converts LPA into phosphatidic acid (PA or 1,2-diacyl-sn-glycerol 3-phosphate) by esterifying an acyl-group to the sn-2 position of the glycerol backbone. PA is then transferred to the inner mitochondrial membrane to continue cardiolipin synthesis. Fourth, magnesium-dependent phosphatidate cytidylyltransferase catalyzes the conversion of PA into CDP-diacylglycerol. Fifth, CDP-diacylglycerol--glycerol-3-phosphate 3-phosphatidyltransferase synthesizes phosphatidylglycerophosphate (PGP). Sixth, phosphatidylglycerophosphatase and protein-tyrosine phosphatase dephosphorylates PGP to form phosphatidylglycerol (PG). Last, cardiolipin synthase catalyzes the synthesis of cardiolipin by transferring a phosphatidyl group from a second CDP-diacylglycerol to PG. It requires a divalent metal cation cofactor.

References:
PMID 3027100, PMID 3755721, PMID 3015943, PMID 1721057, PMID 16682971, PMID 16141072